Pathway: Ether lipid metabolism - Campylobacter jejuni subsp. jejuni 00-2426
KEGG pathway cjej00565
Organism: Campylobacter jejuni subsp. jejuni 00-2426 (Prokaryotes > Bacteria > Campylobacterota > Campylobacter)
Projected from a reference pathway through KEGG orthologs, so not all of it need apply to this organism.
Class: Metabolism > Lipid metabolism

Reactions:
- O-1-Alk-1-enyl-2-acyl-sn-glycero-3-phosphoethanolamine => 1-(1-Alkenyl)-sn-glycero-3-phosphoethanolamine. O-1-Alk-1-enyl-2-acyl-sn-glycero-3-phosphoethanolamine + H2O <=> 1-(1-Alkenyl)-sn-glycero-3-phosphoethanolamine + Carboxylate (R07379, EC 3.1.1.4). Catalysed by phospholipase A1/A2: N564_01347.
- 1-Radyl-2-acyl-sn-glycero-3-phosphocholine => 1-Organyl-2-lyso-sn-glycero-3-phosphocholine. 1-Radyl-2-acyl-sn-glycero-3-phosphocholine + H2O <=> 1-Organyl-2-lyso-sn-glycero-3-phosphocholine + Carboxylate (R07387, EC 3.1.1.4). Catalysed by phospholipase A1/A2: N564_01347.
